# Histidine metabolism - Rhodopseudomonas sp. P1
KEGG pathway rhoe00340
Organism: Rhodopseudomonas sp. P1 (Prokaryotes > Bacteria > Alphaproteobacteria > Rhodopseudomonas)
The steps and any description are KEGG's general ones. This genome's genes are matched to them by orthology.
Only part of this genome's gene assignments is listed here.
Class: Metabolism > Amino acid metabolism

[Histidine biosynthesis, PRPP => histidine (module M00026, complete in this genome)]
Step 1: 5-Phospho-alpha-D-ribose 1-diphosphate <=> 1-(5-Phospho-D-ribosyl)-ATP. 1-(5-Phospho-D-ribosyl)-ATP + Diphosphate <=> ATP + 5-Phospho-alpha-D-ribose 1-diphosphate (R01071, EC 2.4.2.17). Catalysed by ATP phosphoribosyltransferase: hisG (LRC39_06105).
Step 2: 1-(5-Phospho-D-ribosyl)-ATP => Phosphoribosyl-AMP. Reaction R04035.
Step 3: Phosphoribosyl-AMP => 5-(5-Phospho-D-ribosylaminoformimino)-1-(5-phosphoribosyl)-imidazole-4-carboxamide. Phosphoribosyl-AMP + H2O <=> 5-(5-Phospho-D-ribosylaminoformimino)-1-(5-phosphoribosyl)-imidazole-4-carboxamide (R04037, EC 3.5.4.19). Catalysed by phosphoribosyl-AMP cyclohydrolase: hisI (LRC39_17365).
Step 4: 5-(5-Phospho-D-ribosylaminoformimino)-1-(5-phosphoribosyl)-imidazole-4-carboxamide => N-(5'-Phospho-D-1'-ribulosylformimino)-5-amino-1-(5''-phospho-D-ribosyl)-4-imidazolecarboxamide. Reaction R04640.
Step 5: N-(5'-Phospho-D-1'-ribulosylformimino)-5-amino-1-(5''-phospho-D-ribosyl)-4-imidazolecarboxamide => D-erythro-1-(Imidazol-4-yl)glycerol 3-phosphate. N-(5'-Phospho-D-1'-ribulosylformimino)-5-amino-1-(5''-phospho-D-ribosyl)-4-imidazolecarboxamide + L-Glutamine <=> D-erythro-1-(Imidazol-4-yl)glycerol 3-phosphate + 1-(5'-Phosphoribosyl)-5-amino-4-imidazolecarboxamide + L-Glutamate (R04558, EC 4.3.2.10). Catalysed by imidazole glycerol-phosphate synthase subunit HisF: hisF (LRC39_01600); imidazole glycerol-phosphate synthase subunit HisH: hisH (LRC39_01590).
Step 6: D-erythro-1-(Imidazol-4-yl)glycerol 3-phosphate => 3-(Imidazol-4-yl)-2-oxopropyl phosphate. Reaction R03457.
Step 7: 3-(Imidazol-4-yl)-2-oxopropyl phosphate <=> L-Histidinol phosphate. L-Histidinol phosphate + 2-Oxoglutarate <=> 3-(Imidazol-4-yl)-2-oxopropyl phosphate + L-Glutamate (R03243, EC 2.6.1.9). Catalysed by histidinol-phosphate aminotransferase: hisC (LRC39_22475).
Step 8: L-Histidinol phosphate => L-Histidinol. L-Histidinol phosphate + H2O <=> L-Histidinol + Orthophosphate (R03013, EC 3.1.3.15). Catalysed by histidinol-phosphatase: hisN (LRC39_04785).
Step 9: L-Histidinol => L-Histidinal. L-Histidinol + NAD+ <=> L-Histidinal + NADH + H+ (R03012, EC 1.1.1.23). Catalysed by histidinol dehydrogenase: hisD (LRC39_22980).
Step 10: L-Histidinal => L-Histidine. L-Histidinal + H2O + NAD+ <=> L-Histidine + NADH + H+ (R01163, EC 1.1.1.23). Catalysed by histidinol dehydrogenase: hisD.

[Further reactions]
- L-Histidine => Hercynine. L-Histidine + 3 S-Adenosyl-L-methionine + H+ <=> Hercynine + 3 S-Adenosyl-L-homocysteine (R01169, EC 2.1.1.44). Catalysed by L-histidine Nalpha-methyltransferase: egtD (LRC39_07965).

[Modules complete in this genome]
- Histidine biosynthesis, PRPP => histidine (M00026)
